A KEGG organism pathway
Organism: Arcobacter aquimarinus (Prokaryotes > Bacteria > Campylobacterota > Arcobacter) (part 2 of 2)
Derived from the reference map by orthology, which does not show that the pathway is active here.

[Further reactions]
* Glycine <=> L-Serine. 5,10-Methylenetetrahydrofolate + Glycine + H2O <=> Tetrahydrofolate + L-Serine (R00945, EC 2.1.2.1). Catalysed by glycine hydroxymethyltransferase: glyA2 (AAQM_1680), glyA3 (AAQM_1684), glyA1 (AAQM_1768).
* 2-Phospho-D-glycerate <=> Phosphoenolpyruvate. 2-Phospho-D-glycerate <=> Phosphoenolpyruvate + H2O (R00658, EC 4.2.1.11). Catalysed by enolase 1/2/3: eno (AAQM_2387).
* 5-Carboxy-2-pentenoyl-CoA <=> (3S)-3-Hydroxyadipyl-CoA. 5-Carboxy-2-pentenoyl-CoA + H2O <=> (3S)-3-Hydroxyadipyl-CoA (R06942, EC 4.2.1.17). Catalysed by 3-hydroxyacyl-CoA dehydrogenase / enoyl-CoA hydratase / 3-hydroxybutyryl-CoA epimerase: fadJ.
* (3S)-3-Hydroxyadipyl-CoA <=> 3-Oxoadipyl-CoA. (3S)-3-Hydroxyadipyl-CoA + NAD+ <=> 3-Oxoadipyl-CoA + NADH + H+ (R06941, EC 1.1.1.35). Catalysed by 3-hydroxyacyl-CoA dehydrogenase / enoyl-CoA hydratase / 3-hydroxybutyryl-CoA epimerase: fadJ.
* 3-Oxoadipyl-CoA <=> Succinyl-CoA. Succinyl-CoA + Acetyl-CoA <=> CoA + 3-Oxoadipyl-CoA (R00829, EC 2.3.1.16). Catalysed by acetyl-CoA acyltransferase: fadI.
* Acetate <=> Acetyl-CoA. ATP + Acetate + CoA <=> AMP + Diphosphate + Acetyl-CoA (R00235, EC 6.2.1.1). Catalysed by acetyl-CoA synthetase: AAQM_2071.
* 10-Formyltetrahydrofolate <=> 5,10-Methenyltetrahydrofolate. 5,10-Methenyltetrahydrofolate + H2O <=> 10-Formyltetrahydrofolate + H+ (R01655, EC 3.5.4.9). Catalysed by methylenetetrahydrofolate dehydrogenase (NADP+) / methenyltetrahydrofolate cyclohydrolase: folD (AAQM_1784).
* 5,10-Methenyltetrahydrofolate <=> 5,10-Methylenetetrahydrofolate. 5,10-Methylenetetrahydrofolate + NADP+ <=> 5,10-Methenyltetrahydrofolate + NADPH (R01220, EC 1.5.1.5). Catalysed by methylenetetrahydrofolate dehydrogenase (NADP+) / methenyltetrahydrofolate cyclohydrolase: folD.
* (2R)-3-Sulfolactate <=> 3-Sulfopyruvate. (2R)-3-Sulfolactate + NAD+ <=> 3-Sulfopyruvate + NADH + H+ (R07136, EC 1.1.1.37). Catalysed by malate dehydrogenase: mdh.
* Oxaloacetate <=> Phosphoenolpyruvate. ATP + Oxaloacetate <=> ADP + Phosphoenolpyruvate + CO2 (R00341, EC 4.1.1.49). Catalysed by phosphoenolpyruvate carboxykinase (ATP): pckA (AAQM_1292).
* (S)-Malate <=> Pyruvate + CO2. (S)-Malate + NADP+ <=> Pyruvate + CO2 + NADPH + H+ (R00216, EC 1.1.1.40). Catalysed by malate dehydrogenase (oxaloacetate-decarboxylating)(NADP+): maeA (AAQM_1321).
* Nitrite <=> Nitrate. Nitrite + Acceptor + H2O <=> Nitrate + Reduced acceptor (R00798, EC 1.7.99.-). Catalysed by nitrate reductase (cytochrome): napA (AAQM_0408); nitrate reductase (cytochrome), electron transfer subunit: napB (AAQM_0405).
* Thiosulfate <=> Tetrathionate. 2 Thiosulfate + 2 Ferricytochrome c <=> Tetrathionate + 2 Ferrocytochrome c (R00029, EC 1.8.2.2). Catalysed by thiosulfate dehydrogenase: AAQM_0931.
* Thiosulfate <=> Sulfate. Thiosulfate + 5 H2O + 8 Ferricytochrome c <=> 2 Sulfate + 8 Ferrocytochrome c + 10 H+ (R10151). Catalysed by L-cysteine S-thiosulfotransferase: soxA (AAQM_0617); L-cysteine S-thiosulfotransferase: soxX (AAQM_0614); S-sulfosulfanyl-L-cysteine sulfohydrolase: soxB (AAQM_0619); sulfane dehydrogenase subunit SoxC: soxC (AAQM_0612); sulfur-oxidizing protein SoxY: soxY (AAQM_0615); sulfur-oxidizing protein SoxZ: soxZ (AAQM_0616); S-disulfanyl-L-cysteine oxidoreductase SoxD: soxD (AAQM_0613).
* Hydrogen sulfide <=> Sulfur. Hydrogen sulfide + 2 Ferricytochrome c <=> Sulfur + 2 Ferrocytochrome c + 2 H+ (R09499, EC 1.8.2.3). Catalysed by sulfide dehydrogenase [flavocytochrome c] flavoprotein chain: AAQM_1701; cytochrome subunit of sulfide dehydrogenase: AAQM_1700.
* Acetaldehyde <=> Acetate. Acetaldehyde + NADP+ + H2O <=> Acetate + NADPH + H+ (R00711, EC 1.2.1.-). Catalysed by aldehyde dehydrogenase: aldB (AAQM_0438).
* Glycolate <=> Glyoxylate. Glycolate + Oxygen <=> Glyoxylate + Hydrogen peroxide (R00475, EC 1.1.3.15). Catalysed by glycolate dehydrogenase FAD-linked subunit: AAQM_2056; glycolate dehydrogenase iron-sulfur subunit: AAQM_1468.
* Glycolate <=> Glyoxylate. Glycolate + Acceptor <=> Glyoxylate + Reduced acceptor (R00476, EC 1.1.99.14). Catalysed by glycolate dehydrogenase FAD-linked subunit: AAQM_2056; glycolate dehydrogenase iron-sulfur subunit: AAQM_1468.
* Pyruvate <=> Phosphoenolpyruvate. ATP + Pyruvate <=> ADP + Phosphoenolpyruvate (R00200, EC 2.7.1.40). Catalysed by pyruvate kinase: pykF (AAQM_0323).
* L-Glutamate <=> L-Glutamine. 2 L-Glutamate + NADP+ <=> L-Glutamine + 2-Oxoglutarate + NADPH + H+ (R00114, EC 1.4.1.13). Catalysed by glutamate synthase (NADPH) large chain: gltB; glutamate synthase (NADPH) small chain: AAQM_0022, gltD.
* L-Glutamate <=> 2-Oxoglutarate. L-Glutamate + NAD+ + H2O <=> 2-Oxoglutarate + Ammonia + NADH + H+ (R00243, EC 1.4.1.2). Catalysed by glutamate dehydrogenase: gdh2 (AAQM_0716).
* L-Glutamate <=> L-Glutamyl-tRNA(Glu). tRNA(Glu) + L-Glutamate + ATP <=> L-Glutamyl-tRNA(Glu) + Diphosphate + AMP (R05578, EC 6.1.1.17). Catalysed by glutamyl-tRNA synthetase: gltX2 (AAQM_0060), gltX1 (AAQM_1278).
* L-Glutamyl-tRNA(Glu) <=> (S)-4-Amino-5-oxopentanoate. L-Glutamyl-tRNA(Glu) + NADPH + H+ <=> (S)-4-Amino-5-oxopentanoate + tRNA(Glu) + NADP+ (R04109, EC 1.2.1.70). Catalysed by glutamyl-tRNA reductase: hemA (AAQM_0450).
* (S)-4-Amino-5-oxopentanoate <=> 5-Aminolevulinate. 5-Aminolevulinate <=> (S)-4-Amino-5-oxopentanoate (R02272, EC 5.4.3.8). Catalysed by glutamate-1-semialdehyde 2,1-aminomutase: hemL (AAQM_1583).
* 5-Aminolevulinate <=> Porphobilinogen. 2 5-Aminolevulinate <=> Porphobilinogen + 2 H2O (R00036, EC 4.2.1.24). Catalysed by porphobilinogen synthase: hemB (AAQM_1391).
* Porphobilinogen <=> Hydroxymethylbilane. 4 Porphobilinogen + H2O <=> Hydroxymethylbilane + 4 Ammonia (R00084, EC 2.5.1.61). Catalysed by hydroxymethylbilane synthase: hemC (AAQM_0346).
* Hydroxymethylbilane <=> Uroporphyrinogen III. Hydroxymethylbilane <=> Uroporphyrinogen III + H2O (R03165, EC 4.2.1.75). Catalysed by uroporphyrinogen-III synthase: hemD (AAQM_1232).
* Uroporphyrinogen III <=> Precorrin 2. 2 S-Adenosyl-L-methionine + Uroporphyrinogen III <=> 2 S-Adenosyl-L-homocysteine + Precorrin 2 (R03194, EC 2.1.1.107). Catalysed by uroporphyrin-III C-methyltransferase: cysG (AAQM_0415).
* 3-Phospho-D-glycerate <=> 3-Phosphonooxypyruvate. 3-Phospho-D-glycerate + NAD+ <=> 3-Phosphonooxypyruvate + NADH + H+ (R01513, EC 1.1.1.95). Catalysed by D-3-phosphoglycerate dehydrogenase / 2-oxoglutarate reductase: serA (AAQM_2232).
* D-Ribose 5-phosphate <=> 5-Phospho-alpha-D-ribose 1-diphosphate. ATP + D-Ribose 5-phosphate <=> AMP + 5-Phospho-alpha-D-ribose 1-diphosphate (R01049, EC 2.7.6.1). Catalysed by ribose-phosphate pyrophosphokinase: prs (AAQM_0531).
* Glutaconyl-1-CoA <=> Crotonoyl-CoA. Glutaconyl-1-CoA <=> Crotonoyl-CoA + CO2 (R03028, EC 1.3.8.6, 7.2.4.5). Catalysed by carboxybiotin decarboxylase: oadB1 (AAQM_0230), oadB2 (AAQM_1291).
* L-Serine <=> O-Acetyl-L-serine. L-Serine + Acetyl-CoA <=> O-Acetyl-L-serine + CoA (R00586, EC 2.3.1.30). Catalysed by serine O-acetyltransferase: cysE (AAQM_1059).
* Hydrogen sulfide + O-Acetyl-L-serine <=> Acetate + L-Cysteine. O-Acetyl-L-serine + Hydrogen sulfide <=> L-Cysteine + Acetate (R00897, EC 2.5.1.47). Catalysed by cysteine synthase: cysK (AAQM_2501).
* L-Serine <=> 5,10-Methylenetetrahydromethanopterin. L-Serine + 5,6,7,8-Tetrahydromethanopterin <=> 5,10-Methylenetetrahydromethanopterin + Glycine + H2O (R09099, EC 2.1.2.1). Catalysed by glycine hydroxymethyltransferase: glyA2, glyA3, glyA1.
* 2-Phospho-D-glycerate <=> 3-Phospho-D-glycerate (R01518, EC 5.4.2.12). Catalysed by 2,3-bisphosphoglycerate-independent phosphoglycerate mutase: pgm (AAQM_2163).
* alpha-D-Glucose 6-phosphate <=> beta-D-Fructose 6-phosphate (R02740, EC 5.3.1.9). Catalysed by glucose-6-phosphate isomerase: pgi.
* 4-Hydroxybenzoate <=> Phenol. 4-Hydroxybenzoate <=> Phenol + CO2 (R01238, EC 4.1.1.61). Catalysed by flavin prenyltransferase: ubiX (AAQM_1064).
* Formate <=> CO2. Formate + NAD+ <=> H+ + CO2 + NADH (R00519, EC 1.17.1.9). Catalysed by formate dehydrogenase major subunit: fdhN (AAQM_1708); formate dehydrogenase iron-sulfur subunit: fdhGIII (AAQM_1707); formate dehydrogenase subunit gamma: fdhO (AAQM_1706).
* 2,3-Dihydroxytoluene <=> 2-Hydroxy-6-keto-2,4-heptadienoate. 2,3-Dihydroxytoluene + Oxygen <=> 2-Hydroxy-6-keto-2,4-heptadienoate (R04089, EC 1.13.11.2). Catalysed by catechol 2,3-dioxygenase: dmpB.
* Toluene <=> o-Cresol. Toluene + Oxygen + NADH + H+ <=> o-Cresol + NAD+ + H2O (R03560, EC 1.14.13.243). Catalysed by phenol/toluene 2-monooxygenase (NADH) P3/A3: dmpN; phenol/toluene 2-monooxygenase (NADH) P1/A1: dmpL; phenol/toluene 2-monooxygenase (NADH) P2/A2: dmpM; phenol/toluene 2-monooxygenase (NADH) P4/A4: dmpO; phenol/toluene 2-monooxygenase (NADH) P5/A5: dmpP; phenol/toluene 2-monooxygenase (NADH) P0/A0: dmpK.
* o-Cresol <=> 2,3-Dihydroxytoluene. o-Cresol + Oxygen + NADH + H+ <=> 2,3-Dihydroxytoluene + NAD+ + H2O (R03608, EC 1.14.13.243). Catalysed by phenol/toluene 2-monooxygenase (NADH) P3/A3: dmpN; phenol/toluene 2-monooxygenase (NADH) P1/A1: dmpL; phenol/toluene 2-monooxygenase (NADH) P2/A2: dmpM; phenol/toluene 2-monooxygenase (NADH) P4/A4: dmpO; phenol/toluene 2-monooxygenase (NADH) P5/A5: dmpP; phenol/toluene 2-monooxygenase (NADH) P0/A0: dmpK.
* L-Aspartate 4-semialdehyde <=> (2S,4S)-4-Hydroxy-2,3,4,5-tetrahydrodipicolinate. L-Aspartate 4-semialdehyde + Pyruvate <=> (2S,4S)-4-Hydroxy-2,3,4,5-tetrahydrodipicolinate + H2O (R10147, EC 4.3.3.7). Catalysed by 4-hydroxy-tetrahydrodipicolinate synthase: dapA (AAQM_0899).
* Ectoine <=> 5-Hydroxyectoine. Ectoine + 2-Oxoglutarate + Oxygen <=> 5-Hydroxyectoine + Succinate + CO2 (R08050, EC 1.14.11.55). Catalysed by ectoine hydroxylase: ectD (AAQM_0635).
* 3-Hydroxypimeloyl-CoA <=> 3-Oxopimeloyl-CoA. 3-Hydroxypimeloyl-CoA + NAD+ <=> 3-Oxopimeloyl-CoA + NADH + H+ (R05305, EC 1.1.1.35). Catalysed by 3-hydroxyacyl-CoA dehydrogenase / enoyl-CoA hydratase / 3-hydroxybutyryl-CoA epimerase: fadJ.
* 3-Oxopimeloyl-CoA <=> Glutaryl-CoA. 3-Oxopimeloyl-CoA + CoA <=> Glutaryl-CoA + Acetyl-CoA (R05586, EC 2.3.1.16). Catalysed by acetyl-CoA acyltransferase: fadI.
* Ammonia <=> L-Glutamine. ATP + L-Glutamate + Ammonia <=> ADP + Orthophosphate + L-Glutamine (R00253, EC 6.3.1.2). Catalysed by glutamine synthetase: glnA (AAQM_2166).
* 3'-Phosphoadenylyl sulfate <=> Adenylyl sulfate. 3'-Phosphoadenylyl sulfate + H2O <=> Adenylyl sulfate + Orthophosphate (R00508, EC 3.1.3.7). Catalysed by bifunctional oligoribonuclease and PAP phosphatase NrnA: nrnA (AAQM_2243).
* O-Succinyl-L-homoserine + Hydrogen sulfide <=> L-Homocysteine + Succinate (R01288, EC 2.5.1.48). Catalysed by cystathionine gamma-synthase: AAQM_1891.
* Hydrogen sulfide <=> Polysulfide. n Hydrogen sulfide + n Quinone <=> Polysulfide + n Hydroquinone (R10152, EC 1.8.5.4). Catalysed by sulfide:quinone oxidoreductase: AAQM_0176.
* Parapyruvate <=> Pyruvate. Parapyruvate <=> 2 Pyruvate (R00008, EC 4.1.3.17). Catalysed by 4-hydroxy-4-methyl-2-oxoglutarate aldolase: AAQM_1361.
* D-Glucose 1-phosphate <=> UDP-glucose. UTP + D-Glucose 1-phosphate <=> Diphosphate + UDP-glucose (R00289, EC 2.7.7.9). Catalysed by UTP--glucose-1-phosphate uridylyltransferase: galU (AAQM_0855).
* 4-Carboxy-4-hydroxy-2-oxoadipate <=> Pyruvate + Oxaloacetate. 4-Carboxy-4-hydroxy-2-oxoadipate <=> Oxaloacetate + Pyruvate (R00350, EC 4.1.3.17). Catalysed by 4-hydroxy-4-methyl-2-oxoglutarate aldolase: AAQM_1361.
* O-Phospho-L-serine <=> L-Serine. O-Phospho-L-serine + H2O <=> L-Serine + Orthophosphate (R00582, EC 3.1.3.3). Catalysed by phosphoserine phosphatase: serB (AAQM_0288).
* D-Fructose 1-phosphate <=> Glycerone phosphate. D-Fructose 1-phosphate <=> Glycerone phosphate + D-Glyceraldehyde (R02568, EC 4.1.2.13). Catalysed by fructose-bisphosphate aldolase, class II: fbaA.
* D-Glucose 1-phosphate <=> alpha-D-Glucose 6-phosphate (R00959, EC 5.4.2.2). Catalysed by phosphomannomutase / phosphoglucomutase: AAQM_0856, AAQM_1928.
* Butanal <=> Butanoyl-CoA. Butanal + CoA + NAD+ <=> Butanoyl-CoA + NADH + H+ (R01172, EC 1.2.1.10, 1.2.1.87). Catalysed by acetaldehyde/propanal dehydrogenase: dmpF.
* Pyridoxamine <=> Pyridoxal. Pyridoxamine + H2O + Oxygen <=> Pyridoxal + Ammonia + Hydrogen peroxide (R01710, EC 1.4.3.5). Catalysed by pyridoxamine 5'-phosphate oxidase: pdxH (AAQM_0754).
* Pyridoxine <=> Pyridoxal. Pyridoxine + Oxygen <=> Pyridoxal + Hydrogen peroxide (R01711, EC 1.4.3.5). Catalysed by pyridoxamine 5'-phosphate oxidase: pdxH.
* L-Homoserine <=> O-Phospho-L-homoserine. ATP + L-Homoserine <=> ADP + O-Phospho-L-homoserine (R01771, EC 2.7.1.39). Catalysed by homoserine kinase: thrB (AAQM_2239).
* O-Phospho-L-homoserine <=> L-Threonine. O-Phospho-L-homoserine + H2O <=> L-Threonine + Orthophosphate (R01466, EC 4.2.3.1). Catalysed by threonine synthase: thrC (AAQM_2211).
* L-Homoserine <=> L-Aspartate 4-semialdehyde. L-Homoserine + NAD+ <=> L-Aspartate 4-semialdehyde + NADH + H+ (R01773, EC 1.1.1.3). Catalysed by homoserine dehydrogenase: hom (AAQM_0071).
* L-Homoserine <=> L-Aspartate 4-semialdehyde. L-Homoserine + NADP+ <=> L-Aspartate 4-semialdehyde + NADPH + H+ (R01775, EC 1.1.1.3). Catalysed by homoserine dehydrogenase: hom.
* L-Homoserine <=> O-Succinyl-L-homoserine. Succinyl-CoA + L-Homoserine <=> CoA + O-Succinyl-L-homoserine (R01777, EC 2.3.1.46). Catalysed by homoserine O-acetyltransferase/O-succinyltransferase: metX (AAQM_1103).
* N-Succinyl-LL-2,6-diaminoheptanedioate <=> LL-2,6-Diaminoheptanedioate. N-Succinyl-LL-2,6-diaminoheptanedioate + H2O <=> Succinate + LL-2,6-Diaminoheptanedioate (R02734, EC 3.5.1.18). Catalysed by succinyl-diaminopimelate desuccinylase: dapE (AAQM_1109).
* LL-2,6-Diaminoheptanedioate <=> meso-2,6-Diaminoheptanedioate (R02735, EC 5.1.1.7). Catalysed by diaminopimelate epimerase: dapF (AAQM_0101).
* meso-2,6-Diaminoheptanedioate <=> L-Lysine. meso-2,6-Diaminoheptanedioate <=> L-Lysine + CO2 (R00451, EC 4.1.1.20). Catalysed by diaminopimelate decarboxylase: lysA (AAQM_2283).
* L-Fuculose 1-phosphate <=> (S)-Lactaldehyde + Glycerone phosphate. L-Fuculose 1-phosphate <=> Glycerone phosphate + (S)-Lactaldehyde (R02262, EC 4.1.2.17). Catalysed by L-fuculose-phosphate aldolase: AAQM_1175.
* D-Allose 6-phosphate <=> D-Allulose 6-phosphate (R09030, EC 5.3.1.6). Catalysed by ribose 5-phosphate isomerase B: rpiB.
* 7-Methyl-3-oxo-6-octenoyl-CoA <=> 5-Methylhex-4-enoyl-CoA + Acetyl-CoA. 7-Methyl-3-oxo-6-octenoyl-CoA + CoA <=> 5-Methylhex-4-enoyl-CoA + Acetyl-CoA (R08091, EC 2.3.1.16). Catalysed by acetyl-CoA acyltransferase: fadI.
* (2E)-5-Methylhexa-2,4-dienoyl-CoA <=> 3-Hydroxy-5-methylhex-4-enoyl-CoA. (2E)-5-Methylhexa-2,4-dienoyl-CoA + H2O <=> 3-Hydroxy-5-methylhex-4-enoyl-CoA (R08093, EC 4.2.1.17). Catalysed by 3-hydroxyacyl-CoA dehydrogenase / enoyl-CoA hydratase / 3-hydroxybutyryl-CoA epimerase: fadJ.
* 3-Hydroxy-5-methylhex-4-enoyl-CoA <=> 5-Methyl-3-oxo-4-hexenoyl-CoA. 3-Hydroxy-5-methylhex-4-enoyl-CoA + NAD+ <=> 5-Methyl-3-oxo-4-hexenoyl-CoA + NADH + H+ (R08094, EC 1.1.1.35). Catalysed by 3-hydroxyacyl-CoA dehydrogenase / enoyl-CoA hydratase / 3-hydroxybutyryl-CoA epimerase: fadJ.
* 5-Methyl-3-oxo-4-hexenoyl-CoA <=> 3-Methylcrotonyl-CoA. 5-Methyl-3-oxo-4-hexenoyl-CoA + CoA <=> 3-Methylcrotonyl-CoA + Acetyl-CoA (R08095, EC 2.3.1.16). Catalysed by acetyl-CoA acyltransferase: fadI.
* 2,3,4,5-Tetrahydrodipicolinate <=> (2S,4S)-4-Hydroxy-2,3,4,5-tetrahydrodipicolinate. 2,3,4,5-Tetrahydrodipicolinate + NAD+ + H2O <=> (2S,4S)-4-Hydroxy-2,3,4,5-tetrahydrodipicolinate + NADH + H+ (R04198, EC 1.17.1.8). Catalysed by 4-hydroxy-tetrahydrodipicolinate reductase: dapB (AAQM_2266).
* 2,3,4,5-Tetrahydrodipicolinate <=> (2S,4S)-4-Hydroxy-2,3,4,5-tetrahydrodipicolinate. 2,3,4,5-Tetrahydrodipicolinate + NADP+ + H2O <=> (2S,4S)-4-Hydroxy-2,3,4,5-tetrahydrodipicolinate + NADPH + H+ (R04199, EC 1.17.1.8). Catalysed by 4-hydroxy-tetrahydrodipicolinate reductase: dapB.
* 2,3,4,5-Tetrahydrodipicolinate <=> N-Succinyl-2-L-amino-6-oxoheptanedioate. Succinyl-CoA + 2,3,4,5-Tetrahydrodipicolinate + H2O <=> CoA + N-Succinyl-2-L-amino-6-oxoheptanedioate (R04365, EC 2.3.1.117). Catalysed by 2,3,4,5-tetrahydropyridine-2,6-dicarboxylate N-succinyltransferase: dapD (AAQM_1602).
* N-Succinyl-LL-2,6-diaminoheptanedioate <=> N-Succinyl-2-L-amino-6-oxoheptanedioate. N-Succinyl-LL-2,6-diaminoheptanedioate + 2-Oxoglutarate <=> N-Succinyl-2-L-amino-6-oxoheptanedioate + L-Glutamate (R04475, EC 2.6.1.17). Catalysed by acetylornithine/N-succinyldiaminopimelate aminotransferase: argD (AAQM_0325), argDII (AAQM_1685).
* 3-Sulfocatechol <=> 2-Hydroxymuconate. 3-Sulfocatechol + Oxygen + H2O <=> 2-Hydroxymuconate + Sulfite (R07795, EC 1.13.11.2). Catalysed by catechol 2,3-dioxygenase: dmpB.
* 3-Vinylcatechol <=> 2-Hydroxy-6-oxoocta-2,4,7-trienoate. 3-Vinylcatechol + Oxygen <=> 2-Hydroxy-6-oxoocta-2,4,7-trienoate (R05404, EC 1.13.11.2). Catalysed by catechol 2,3-dioxygenase: dmpB.
* 2-Hydroxy-6-oxoocta-2,4,7-trienoate <=> 2-Hydroxy-2,4-pentadienoate + Acrylic acid. 2-Hydroxy-6-oxoocta-2,4,7-trienoate + H2O <=> 2-Hydroxy-2,4-pentadienoate + Acrylic acid (R05362, EC 3.7.1.9). Catalysed by 2-hydroxymuconate-semialdehyde hydrolase: bphD.
* Benzoylacetyl-CoA <=> Benzoyl-CoA. Benzoylacetyl-CoA + CoA <=> Benzoyl-CoA + Acetyl-CoA (R05506, EC 2.3.1.16). Catalysed by acetyl-CoA acyltransferase: fadI.
* 4-Chlorocatechol <=> 5-Chloro-2-hydroxymuconic semialdehyde. 4-Chlorocatechol + Oxygen <=> 5-Chloro-2-hydroxymuconic semialdehyde (R05406, EC 1.13.11.2). Catalysed by catechol 2,3-dioxygenase: dmpB.
* 2,4-Diamino-6-nitrotoluene <=> 2,4-Diamino-6-hydroxylaminotoluene (R08034, EC 1.12.99.6, 1.2.7.1). Catalysed by pyruvate ferredoxin oxidoreductase alpha subunit: porA; pyruvate ferredoxin oxidoreductase beta subunit: porB; pyruvate ferredoxin oxidoreductase delta subunit: porD; uptake hydrogenase small subunit: AAQM_1645.
* 3,24-Dioxocholest-4-en-26-oyl-CoA <=> 3-Oxochol-4-en-24-oyl-CoA. 3,24-Dioxocholest-4-en-26-oyl-CoA + CoA <=> 3-Oxochol-4-en-24-oyl-CoA + Propanoyl-CoA (R13467, EC 2.3.1.16). Catalysed by acetyl-CoA acyltransferase: fadI.
* 3,22-Dioxochol-4-en-24-oyl-CoA <=> 3-Oxopregnene-20-carboxyl-CoA. 3,22-Dioxochol-4-en-24-oyl-CoA + CoA <=> 3-Oxopregnene-20-carboxyl-CoA + Acetyl-CoA (R13471, EC 2.3.1.16). Catalysed by acetyl-CoA acyltransferase: fadI.
* 3-[(3aS,4S,5R,7aS)-5-Hydroxy-7a-methyl-1-oxooctahydro-1H-inden-4-yl]-3-oxopropanoyl-CoA <=> (3aS,4S,5R,7aS)-5-Hydroxy-7a-methyl-1-oxooctahydro-1H-indene-4-carboxyl-CoA + Acetyl-CoA. 3-[(3aS,4S,5R,7aS)-5-Hydroxy-7a-methyl-1-oxooctahydro-1H-inden-4-yl]-3-oxopropanoyl-CoA + CoA <=> (3aS,4S,5R,7aS)-5-Hydroxy-7a-methyl-1-oxooctahydro-1H-indene-4-carboxyl-CoA + Acetyl-CoA (R13479, EC 2.3.1.16). Catalysed by acetyl-CoA acyltransferase: fadI.
* 9-Carboxy-6-methyl-3,7-dioxononanoyl-CoA <=> 7-Carboxy-4-methyl-5-oxoheptanoyl-CoA. 9-Carboxy-6-methyl-3,7-dioxononanoyl-CoA + CoA <=> 7-Carboxy-4-methyl-5-oxoheptanoyl-CoA + Acetyl-CoA (R13483, EC 2.3.1.16). Catalysed by acetyl-CoA acyltransferase: fadI.

Name of this pathway: Microbial metabolism in diverse environments - Arcobacter aquimarinus
KEGG pathway aaqi01120

[Modules complete in this genome]
* Ectoine biosynthesis, aspartate => ectoine (M00033)
* Pentose phosphate pathway, non-oxidative phase, fructose-6P => ribose-5P (M00007)
* Benzene degradation, benzene => catechol (M00548)
* Sulfur oxidation, SOX system, thiosulfate => sulfate (M00595)
* Catechol meta-cleavage, catechol => acetyl-CoA / 4-methylcatechol => propanoyl-CoA (M00569)
* Phosphate acetyltransferase-acetate kinase pathway, acetyl-CoA => acetate (M00579)
* Sulfide oxidation, sulfide => sulfur (M00985)

[Related pathways]
* Glycolysis / Gluconeogenesis; Citrate cycle (TCA cycle); Pentose phosphate pathway; Fructose and mannose metabolism; Purine metabolism; Glycine, serine and threonine metabolism; Lysine biosynthesis; Lysine degradation; Tyrosine metabolism; Phenylalanine metabolism; Chlorocyclohexane and chlorobenzene degradation; Benzoate degradation; Inositol phosphate metabolism; Pyruvate metabolism; Dioxin degradation; Xylene degradation; Toluene degradation; Glyoxylate and dicarboxylate metabolism; Nitrotoluene degradation; Styrene degradation; Methane metabolism; Vitamin B6 metabolism; Nicotinate and nicotinamide metabolism; Pinene, camphor and geraniol degradation; Nitrogen metabolism; Sulfur metabolism; Caprolactam degradation
